Fatty acid degradation in Saccharomyces cerevisiae S288C
Subsystem of The Consensus Genome-Scale Metabolic Model of Yeast (hongzhonglu/digital_cell_course), a genome-scale metabolic model of Saccharomyces cerevisiae S288C. It holds 37 reactions and 2 genes.

- 2 acetyl-CoA <-> acetoacetyl-CoA + CoA in the mitochondrion. acetyl-CoA C-acetyltransferase (EC 2.3.1.9), encoded by ERG10 [YPL028W].
- H2O + trans-dec-2-enoyl-CoA -> (R)-3-hydroxydecanoyl-CoA in the peroxisome. 2-enoyl-CoA hydratase (3-hydroxydecanoyl-CoA) (EC 1.1.1.n12, 4.2.1.119), encoded by FOX2 [YKR009C]. PMID 12697341.
- (R)-3-hydroxydecanoyl-CoA + NAD -> 3-oxodecanoyl-CoA + H+ + NADH in the peroxisome. 3-hydroxyacyl-CoA dehydrogenase (3-oxodecanoyl-CoA) (EC 1.1.1.n12, 4.2.1.119), encoded by FOX2 [YKR009C]. PMID 12697341.
- H2O + trans-dodec-2-enoyl-CoA -> (R)-3-hydroxylauroyl-CoA in the peroxisome. 2-enoyl-CoA hydratase (3-hydroxydodecanoyl-CoA) (EC 1.1.1.n12, 4.2.1.119), encoded by FOX2 [YKR009C]. PMID 12697341.
- (R)-3-hydroxylauroyl-CoA + NAD -> 3-oxolauroyl-CoA + H+ + NADH in the peroxisome. 3-hydroxyacyl-CoA dehydrogenase (3-oxododecanoyl-CoA) (EC 1.1.1.n12, 4.2.1.119), encoded by FOX2 [YKR009C]. PMID 12697341.
- H2O + trans-tetradec-2-enoyl-CoA -> (S)-3-hydroxytetradecanoyl-CoA in the peroxisome. 2-enoyl-CoA hydratase (3-hydroxytetradecanoyl-CoA) (EC 1.1.1.n12, 4.2.1.119), encoded by FOX2 [YKR009C]. PMID 12697341.
- (S)-3-hydroxytetradecanoyl-CoA + NAD -> 3-oxotetradecanoyl-CoA + H+ + NADH in the peroxisome. 3-hydroxyacyl-CoA dehydrogenase (3-oxotetradecanoyl-CoA) (EC 1.1.1.n12, 4.2.1.119), encoded by FOX2 [YKR009C].
- H2O + hexadec-2-enoyl-CoA -> (S)-3-hydroxypalmitoyl-CoA in the peroxisome. 2-enoyl-CoA hydratase (3-hydroxyhexadecanoyl-CoA) (EC 1.1.1.n12, 4.2.1.119), encoded by FOX2 [YKR009C]. PMID 12697341.
- (S)-3-hydroxypalmitoyl-CoA + NAD -> 3-oxopalmitoyl-CoA + H+ + NADH in the peroxisome. 3-hydroxyacyl-CoA dehydrogenase (3-oxohexadecanoyl-CoA) (EC 1.1.1.n12, 4.2.1.119), encoded by FOX2 [YKR009C]. PMID 12697341.
- H2O + trans-octadec-2-enoyl-CoA -> 3-hydroxyoctadecanoyl-CoA in the peroxisome. 2-enoyl-CoA hydratase (3-hydroxyoctadecanoyl-CoA) (EC 1.1.1.n12, 4.2.1.119), encoded by FOX2 [YKR009C]. PMID 12697341.
- 3-hydroxyoctadecanoyl-CoA + NAD -> 3-oxooctadecanoyl-CoA + H+ + NADH in the peroxisome. 3-hydroxyacyl-CoA dehydrogenase (3-oxooctadecanoyl-CoA) (EC 1.1.1.n12, 4.2.1.119), encoded by FOX2 [YKR009C]. PMID 12697341.
- H2O + trans-hexacos-2-enoyl-CoA -> (S)-3-hydroxyhexacosanoyl-CoA in the peroxisome. 2-enoyl-CoA hydratase (3-hydroxyhexacosanoyl-CoA) (EC 1.1.1.n12, 4.2.1.119), encoded by FOX2 [YKR009C]. PMID 12697341.
- (S)-3-hydroxyhexacosanoyl-CoA + NAD -> 3-oxohexacosanoyl-CoA + H+ + NADH in the peroxisome. 3-hydroxyacyl-CoA dehydrogenase (3-oxohexacosanoyl-CoA) (EC 1.1.1.n12, 4.2.1.119), encoded by FOX2 [YKR009C]. PMID 12697341.
- H2O + but-2-enoyl-CoA -> 4 H+ + (R)-3-hydroxybutanoyl-CoA in the peroxisome. 2-enoyl-CoA hydratase (3-hydroxybutanoyl-CoA) (EC 1.1.1.n12, 4.2.1.119), encoded by FOX2 [YKR009C]. PMID 12697341. model.S(608,948) curated (PR #222)
- NAD + (R)-3-hydroxybutanoyl-CoA -> H+ + NADH + acetoacetyl-CoA in the peroxisome. 3-hydroxyacyl-CoA dehydrogenase (3-oxobutanoyl-CoA) (EC 1.1.1.n12, 4.2.1.119), encoded by FOX2 [YKR009C]. PMID 12697341.
- H2O + trans-hex-2-enoyl-CoA -> (R)-3-hydroxyhexanoyl-CoA in the peroxisome. 2-enoyl-CoA hydratase (3-hydroxyhexanoyl-CoA) (EC 1.1.1.n12, 4.2.1.119), encoded by FOX2 [YKR009C]. PMID 12697341.
- NAD + (R)-3-hydroxyhexanoyl-CoA -> H+ + NADH + 3-oxohexanoyl-CoA in the peroxisome. 3-hydroxyacyl-CoA dehydrogenase (3-oxohexanoyl-CoA) (EC 1.1.1.n12, 4.2.1.119), encoded by FOX2 [YKR009C]. PMID 12697341.
- 4 H+ + H2O + trans-oct-2-enoyl-CoA -> (R)-3-hydroxyoctanoyl-CoA in the peroxisome. 2-enoyl-CoA hydratase (3-hydroxyoctanoyl-CoA) (EC 1.1.1.n12, 4.2.1.119), encoded by FOX2 [YKR009C]. PMID 12697341. MetaNetX ID curated (PR #220) | model.S(608,950) curated (PR #222)
- NAD + (R)-3-hydroxyoctanoyl-CoA -> H+ + NADH + 3-oxooctanoyl-CoA in the peroxisome. 3-hydroxyacyl-CoA dehydrogenase (3-oxooctanoyl-CoA) (EC 1.1.1.n12, 4.2.1.119), encoded by FOX2 [YKR009C]. PMID 12697341.
- H2O + trans-icos-2-enoyl-CoA -> (R)-3-hydroxyicosanoyl-CoA in the peroxisome. 2-enoyl-CoA hydratase (3-hydroxyicosanoyl-CoA) (EC 1.1.1.n12, 4.2.1.119), encoded by FOX2 [YKR009C]. PMID 12697341.
- NAD + (R)-3-hydroxyicosanoyl-CoA -> H+ + NADH + 3-oxoicosanoyl-CoA in the peroxisome. 3-hydroxyacyl-CoA dehydrogenase (3-oxoicosanoyl-CoA) (EC 1.1.1.n12, 4.2.1.119), encoded by FOX2 [YKR009C]. PMID 12697341.
- H2O + trans-docos-2-enoyl-CoA -> (R)-3-hydroxydocosanoyl-CoA in the peroxisome. 2-enoyl-CoA hydratase (3-hydroxydocosanoyl-CoA) (EC 1.1.1.n12, 4.2.1.119), encoded by FOX2 [YKR009C]. PMID 12697341.
- NAD + (R)-3-hydroxydocosanoyl-CoA -> H+ + NADH + 3-oxodocosanoyl-CoA in the peroxisome. 3-hydroxyacyl-CoA dehydrogenase (3-oxodocosanoyl-CoA) (EC 1.1.1.n12, 4.2.1.119), encoded by FOX2 [YKR009C]. PMID 12697341.
- H2O + trans-tetracos-2-enoyl-CoA -> (R)-3-hydroxytetracosanoyl-CoA in the peroxisome. 2-enoyl-CoA hydratase (3-hydroxytetracosanoyl-CoA) (EC 1.1.1.n12, 4.2.1.119), encoded by FOX2 [YKR009C]. PMID 12697341. MetaNetX ID curated (PR #220)
- NAD + (R)-3-hydroxytetracosanoyl-CoA -> H+ + NADH + 3-oxotetracosanoyl-CoA in the peroxisome. 3-hydroxyacyl-CoA dehydrogenase (3-oxotetracosanoyl-CoA) (EC 1.1.1.n12, 4.2.1.119), encoded by FOX2 [YKR009C]. PMID 12697341.
- H2O + trans-2,cis-9-hexadecadienoyl-CoA -> (R)-3-hydroxy-cis-hexadec-9-enoyl-CoA in the peroxisome. 2-enoyl-CoA hydratase (3-hydroxy-cis-hexadec-9-enoyl-CoA) (EC 1.1.1.n12, 4.2.1.119), encoded by FOX2 [YKR009C]. PMID 12697341.
- NAD + (R)-3-hydroxy-cis-hexadec-9-enoyl-CoA -> H+ + NADH + 3-oxo-cis-hexadec-9-enoyl-CoA in the peroxisome. 3-hydroxyacyl-CoA dehydrogenase (3-oxo-cis-hexadec-9-enoyl-CoA) (EC 1.1.1.n12, 4.2.1.119), encoded by FOX2 [YKR009C]. PMID 12697341.
- H2O + trans-2,cis-7-tetradecadienoyl-CoA -> (R)-3-hydroxy-cis-tetradec-7-enoyl-CoA in the peroxisome. 2-enoyl-CoA hydratase (3-hydroxy-cis-tetradec-7-enoyl-CoA) (EC 1.1.1.n12, 4.2.1.119), encoded by FOX2 [YKR009C]. PMID 12697341.
- NAD + (R)-3-hydroxy-cis-tetradec-7-enoyl-CoA -> H+ + NADH + 3-oxo-cis-tetradec-7-enoyl-CoA in the peroxisome. 3-hydroxyacyl-CoA dehydrogenase (3-oxo-cis-tetradec-7-enoyl-CoA) (EC 1.1.1.n12, 4.2.1.119), encoded by FOX2 [YKR009C]. PMID 12697341.
- H2O + trans-2,cis-5-dodecadienoyl-CoA -> (R)-3-hydroxy-cis-dodec-5-enoyl-CoA in the peroxisome. 2-enoyl-CoA hydratase (3-hydroxy-cis-dodec-5-enoyl-CoA) (EC 1.1.1.n12, 4.2.1.119), encoded by FOX2 [YKR009C]. PMID 12697341.
- NAD + (R)-3-hydroxy-cis-dodec-5-enoyl-CoA -> H+ + NADH + 3-oxo-cis-dodec-5-enoyl-CoA in the peroxisome. 3-hydroxyacyl-CoA dehydrogenase (3-oxo-cis-dodec-5-enoyl-CoA) (EC 1.1.1.n12, 4.2.1.119), encoded by FOX2 [YKR009C]. PMID 12697341.
- 4 H+ + H2O + trans-2,cis-9-octadecadienoyl-CoA -> (R)-3-hydroxy-cis-octadec-9-enoyl-CoA in the peroxisome. 2-enoyl-CoA hydratase (3-hydroxy-cis-octadec-9-enoyl-CoA) (EC 1.1.1.n12, 4.2.1.119), encoded by FOX2 [YKR009C]. PMID 12697341. model.S(608,957) curated (PR #222)
- NAD + (R)-3-hydroxy-cis-octadec-9-enoyl-CoA -> H+ + NADH + 3-oxo-cis-octadec-9-enoyl-CoA in the peroxisome. 3-hydroxyacyl-CoA dehydrogenase (3-oxo-cis-octadec-9-enoyl-CoA) (EC 1.1.1.n12, 4.2.1.119), encoded by FOX2 [YKR009C]. PMID 12697341.
- H2O + trans-2,cis-7-hexadecadienoyl-CoA -> (R)-3-hydroxy-cis-hexadec-7-enoyl-CoA in the peroxisome. 2-enoyl-CoA hydratase (3-hydroxy-cis-hexadec-7-enoyl-CoA) (EC 1.1.1.n12, 4.2.1.119), encoded by FOX2 [YKR009C]. PMID 12697341.
- NAD + (R)-3-hydroxy-cis-hexadec-7-enoyl-CoA -> H+ + NADH + 3-oxo-cis-hexadec-7-enoyl-CoA in the peroxisome. 3-hydroxyacyl-CoA dehydrogenase (3-oxo-cis-hexadec-7-enoyl-CoA) (EC 1.1.1.n12, 4.2.1.119), encoded by FOX2 [YKR009C]. PMID 12697341.
- H2O + trans-2,cis-5-tetradecadienoyl-CoA -> (R)-3-hydroxy-cis-tetradec-5-enoyl-CoA in the peroxisome. 2-enoyl-CoA hydratase (3-hydroxy-cis-tetradec-5-enoyl-CoA) (EC 1.1.1.n12, 4.2.1.119), encoded by FOX2 [YKR009C]. PMID 12697341.
- NAD + (R)-3-hydroxy-cis-tetradec-5-enoyl-CoA -> H+ + NADH + 3-oxo-cis-tetradec-5-enoyl-CoA in the peroxisome. 3-hydroxyacyl-CoA dehydrogenase (3-oxo-cis-tetradec-5-enoyl-CoA) (EC 1.1.1.n12, 4.2.1.119), encoded by FOX2 [YKR009C]. PMID 12697341.

Genes: FOX2, ERG10